Aromatic Compounds Degradation, Toluene Pathway in Azotobacter vinelandii CA6
Subsystem of Azotobacter vinelandii CA6 (jmcamza/biotech-strains-gems), a genome-scale metabolic model of Azotobacter vinelandii CA6. It holds 17 reactions and 10 genes.
The model file names no subsystems; reactions are grouped by the subsystem or pathway that their identifiers have in BiGG, VMH, KEGG or MetaCyc, so a group may be only a fragment of its pathway.

1. Catechol 2 3 dioxygenase (CAT23DOX), EC 1.13.11.2
   O2 + Catechol → 2-Hydroxymuconate semialdehyde  (cytosol)
   Genes: ACZ5DL_RS19540 [WP_012699538_1]

2. 2 Hydroxymuconate semialdehyde (HMSD), EC 1.2.1.85
   H2O + Nicotinamide adenine dinucleotide + 2-Hydroxymuconate semialdehyde → 3 H+ + Nicotinamide adenine dinucleotide - reduced + 2-Hydroxymuconate  (cytosol)
   Genes: ACZ5DL_RS19535 [WP_012699539_1]

3. 4 oxalocrotonate tautomerase (4OT), EC 5.3.2.6
   2-Hydroxymuconate ⇌ 4-oxalocrotonate  (cytosol)
   Genes: ACZ5DL_RS19505 [WP_012699545_1]

4. 4 oxalocrotonate decarboxylase (4OD)
   H+ + 4-oxalocrotonate → CO2 + 2-Oxopent-4-enoate  (cytosol)
   Genes: trhA [WP_012703605_1]

5. 2 hydroxymuconic semi aldehyde (HMSH), EC 3.7.1.9
   H2O + 2-Hydroxymuconate semialdehyde → Formate + 2 H+ + 2-Oxopent-4-enoate  (cytosol)
   Genes: ACZ5DL_RS03800 [WP_012702718_1]

6. Toluene monooxygenase  pWW0 (PXMO), EC 1.14.13.-
   H+ + Nicotinamide adenine dinucleotide - reduced + O2 + P-methyltoluene → H2O + Nicotinamide adenine dinucleotide + 4-methylbenzyl alcohol  (cytosol)

7. Benzyl alcohol dehydrogenase (4MBZALDH), EC 1.1.1.90
   Nicotinamide adenine dinucleotide + 4-methylbenzyl alcohol → H+ + Nicotinamide adenine dinucleotide - reduced + P-methylbenzaldehyde  (cytosol)

8. Benzaldehyde dehydrogenase (4MBZDH), EC 1.2.1.28, 1.2.1.3, 1.2.1.7
   H2O + Nicotinamide adenine dinucleotide + P-methylbenzaldehyde → 2 H+ + Nicotinamide adenine dinucleotide - reduced + P-toluate  (cytosol)

9. Benzoate 1 2 dioxygenase (PTOLDOX), EC 1.14.12.-
   H+ + Nicotinamide adenine dinucleotide - reduced + O2 + P-toluate → Nicotinamide adenine dinucleotide + Cis-1,2-Dihydroxy-4-methylcyclohexa-3,5-diene-1-carboxylate  (cytosol)
   Genes: benB [WP_012699528_1] and benC [WP_012699529_1]

10. 1 2 dihydrodihydroxybenzoate dehydrogenase (DH4MCHCDH), EC 1.3.1.67
   Nicotinamide adenine dinucleotide + Cis-1,2-Dihydroxy-4-methylcyclohexa-3,5-diene-1-carboxylate → CO2 + Nicotinamide adenine dinucleotide - reduced + 4-Methylcatechol  (cytosol)
   Genes: ACZ5DL_RS19580 [WP_012699530_1]

11. Catechol 2 3 dioxygenase (4MCAT23DOX), EC 1.13.11.2
   O2 + 4-Methylcatechol → H+ + 2-Hydroxy-5-methyl-cis,cis-muconic semialdehyde  (cytosol)
   Genes: ACZ5DL_RS19540 [WP_012699538_1]

12. 2 Hydroxymuconate semialdehyde (HMSD2), EC 1.2.1.85
   H2O + Nicotinamide adenine dinucleotide + 2-Hydroxy-5-methyl-cis,cis-muconic semialdehyde → 2 H+ + Nicotinamide adenine dinucleotide - reduced + 2-Hydroxy-5-methyl-cis,cis-muconate  (cytosol)
   Genes: ACZ5DL_RS19535 [WP_012699539_1]

13. 4 oxalocrotonate tautomerase  pXylene (4OT2), EC 5.3.2.6
   2-Hydroxy-5-methyl-cis,cis-muconate ⇌ 2-oxo-5-methyl-cis-muconate  (cytosol)
   Genes: ACZ5DL_RS19505 [WP_012699545_1]

14. 4 oxalocrotonate decarboxylase p xylene (4OD2), EC 4.1.1.77
   H+ + 2-oxo-5-methyl-cis-muconate → CO2 + 2-Hydroxy-cis-hex-2,4-dienoate  (cytosol)
   Genes: trhA [WP_012703605_1]

15. 2 oxopent 4 enoate hydratase p xylene (OP4ENH2), EC 4.2.1.132
   H2O + 2-Hydroxy-cis-hex-2,4-dienoate → 4-Hydroxy-2-oxohexanoic acid  (cytosol)
   Genes: dmpE [WP_012701612_1]

16. 4-hydroxy-2-oxopentanoate aldolase(p-xylene) (HOPNTAL2), EC 4.1.3.43
   4-Hydroxy-2-oxohexanoic acid → Propanal + Pyruvate  (cytosol)
   Genes: dmpG [WP_012699540_1]

17. 2 hydroxymuconic semi aldehyde  p xylene (HMSH2), EC 3.7.1.9
   H2O + 2-Hydroxy-5-methyl-cis,cis-muconic semialdehyde → Formate + H+ + 2-Hydroxy-cis-hex-2,4-dienoate  (cytosol)
   Genes: ACZ5DL_RS03800 [WP_012702718_1]

Genes: ACZ5DL_RS19540, trhA, ACZ5DL_RS19505, ACZ5DL_RS19580, ACZ5DL_RS19535, ACZ5DL_RS03800, dmpG, dmpE, benB, benC